# 2-Oxocarboxylic acid metabolism - Pseudomonas kurunegalensis
KEGG pathway pkk01210
Organism: Pseudomonas kurunegalensis (Prokaryotes > Bacteria > other Gammaproteobacteria > Pseudomonas)
Derived from the reference map by orthology, which does not show that the pathway is active here.
Class: Pathway map

2-Oxocarboxylic acids, also called 2-oxo acids and alpha-keto acids, are the most elementary set of metabolites that includes pyruvate (2-oxopropanoate), 2-oxobutanoate, oxaloacetate (2-oxosuccinate) and 2-oxoglutarate. This diagram illustrates the architecture of chain extension and modification reaction modules for 2-oxocarboxylic acids. The chain extension module RM001 is a tricarboxylic pathway where acetyl-CoA derived carbon is used to extend the chain length by one. The chain modification modules RM002 (including RM032) and RM033, together with a reductive amination step (RC00006 or RC00036), generate basic and branched-chain amino acids, respectively. The modification module RM030 is used in the biosynthesis of glucosinolates, a class of plant secondary metabolites, for conversion to oxime followed by addition of thio-glucose moiety. Furthermore, the chain extension from 2-oxoadipate to 2-oxosuberate is followed by coenzyme B biosynthesis in methonogenic archaea.

## Valine/isoleucine biosynthesis, pyruvate => valine / 2-oxobutanoate => isoleucine (module M00019, complete in this genome)
1) Pyruvate => (S)-2-Acetolactate. (S)-2-Acetolactate + CO2 <=> 2 Pyruvate (R00226, EC 2.2.1.6). Catalysed by acetolactate synthase I/II/III large subunit: QQ992_12475, QQ992_12690, QQ992_15855, QQ992_17735, QQ992_22015, QQ992_22865, QQ992_24230; acetolactate synthase I/III small subunit: ilvN (QQ992_24225).
2) (S)-2-Acetolactate <=> 3-Hydroxy-3-methyl-2-oxobutanoic acid (R05071, EC 1.1.1.86). Catalysed by ketol-acid reductoisomerase: ilvC (QQ992_24220).
3) 3-Hydroxy-3-methyl-2-oxobutanoic acid => (R)-2,3-Dihydroxy-3-methylbutanoate. (R)-2,3-Dihydroxy-3-methylbutanoate + NADP+ <=> 3-Hydroxy-3-methyl-2-oxobutanoic acid + NADPH + H+ (R04440, EC 1.1.1.86). Catalysed by ketol-acid reductoisomerase: ilvC.
* Alternative to steps 2-3: (S)-2-Acetolactate => (R)-2,3-Dihydroxy-3-methylbutanoate. (R)-2,3-Dihydroxy-3-methylbutanoate + NADP+ <=> (S)-2-Acetolactate + NADPH + H+ (R04439, EC 1.1.1.86). Catalysed by ketol-acid reductoisomerase: ilvC.
4) (R)-2,3-Dihydroxy-3-methylbutanoate => 3-Methyl-2-oxobutanoic acid. (R)-2,3-Dihydroxy-3-methylbutanoate <=> 3-Methyl-2-oxobutanoic acid + H2O (R04441, EC 4.2.1.9). Catalysed by dihydroxy-acid dehydratase: ilvD (QQ992_26625).
5) 3-Methyl-2-oxobutanoic acid <=> L-Valine. L-Valine + 2-Oxoglutarate <=> 3-Methyl-2-oxobutanoic acid + L-Glutamate (R01214, EC 2.6.1.42). Catalysed by branched-chain amino acid aminotransferase: QQ992_11720.
6) New starting compound: 2-Oxobutanoate => (S)-2-Aceto-2-hydroxybutanoate. Pyruvate + 2-Oxobutanoate <=> (S)-2-Aceto-2-hydroxybutanoate + CO2 (R08648, EC 2.2.1.6). Catalysed by acetolactate synthase I/II/III large subunit: QQ992_12475, QQ992_12690, QQ992_15855, QQ992_17735, QQ992_22015, QQ992_22865, QQ992_24230; acetolactate synthase I/III small subunit: ilvN.
7) (S)-2-Aceto-2-hydroxybutanoate <=> (R)-3-Hydroxy-3-methyl-2-oxopentanoate (R05069, EC 1.1.1.86). Catalysed by ketol-acid reductoisomerase: ilvC.
8) (R)-3-Hydroxy-3-methyl-2-oxopentanoate => (R)-2,3-Dihydroxy-3-methylpentanoate. (R)-2,3-Dihydroxy-3-methylpentanoate + NADP+ <=> (R)-3-Hydroxy-3-methyl-2-oxopentanoate + NADPH + H+ (R05068, EC 1.1.1.86). Catalysed by ketol-acid reductoisomerase: ilvC.
9) (R)-2,3-Dihydroxy-3-methylpentanoate => (S)-3-Methyl-2-oxopentanoic acid. (R)-2,3-Dihydroxy-3-methylpentanoate <=> (S)-3-Methyl-2-oxopentanoic acid + H2O (R05070, EC 4.2.1.9). Catalysed by dihydroxy-acid dehydratase: ilvD.
10) (S)-3-Methyl-2-oxopentanoic acid <=> L-Isoleucine. L-Isoleucine + 2-Oxoglutarate <=> (S)-3-Methyl-2-oxopentanoic acid + L-Glutamate (R02199, EC 2.6.1.42). Catalysed by branched-chain amino acid aminotransferase: QQ992_11720.

## Citrate cycle, first carbon oxidation, oxaloacetate => 2-oxoglutarate (module M00010, complete in this genome)
1) Oxaloacetate + Acetyl-CoA => Citrate. Citrate + CoA <=> Acetyl-CoA + H2O + Oxaloacetate (R00351, EC 2.3.3.1, 2.3.3.5). Catalysed by citrate synthase: gltA (QQ992_19340); 2-methylcitrate synthase: prpC (QQ992_09555).
2) Citrate => Isocitrate. Citrate <=> cis-Aconitate + H2O (R01325, EC 4.2.1.3). Catalysed by aconitate hydratase 2 / 2-methylisocitrate dehydratase: acnB (QQ992_09575); aconitate hydratase A / 2-methylisocitrate dehydratase: acnA (QQ992_08495). Then: Isocitrate <=> cis-Aconitate + H2O (R01900, EC 4.2.1.3). Catalysed by aconitate hydratase 2 / 2-methylisocitrate dehydratase: acnB; aconitate hydratase A / 2-methylisocitrate dehydratase: acnA. Alternatively: Citrate <=> Isocitrate (R01324, EC 4.2.1.3). Catalysed by aconitate hydratase 2 / 2-methylisocitrate dehydratase: acnB; aconitate hydratase A / 2-methylisocitrate dehydratase: acnA.
3) Isocitrate => 2-Oxoglutarate. Isocitrate + NADP+ <=> Oxalosuccinate + NADPH + H+ (R01899, EC 1.1.1.42). Catalysed by isocitrate dehydrogenase: icd (QQ992_18550), QQ992_18555. Then: Oxalosuccinate <=> 2-Oxoglutarate + CO2 (R00268, EC 1.1.1.42). Catalysed by isocitrate dehydrogenase: icd, QQ992_18555. Alternatively: Isocitrate + NADP+ <=> 2-Oxoglutarate + CO2 + NADPH + H+ (R00267, EC 1.1.1.42). Catalysed by isocitrate dehydrogenase: icd, QQ992_18555.

## Ornithine biosynthesis, glutamate => ornithine (module M00028, complete in this genome)
1) L-Glutamate => N-Acetyl-L-glutamate. Acetyl-CoA + L-Glutamate <=> CoA + N-Acetyl-L-glutamate (R00259, EC 2.3.1.1). Catalysed by glutamate N-acetyltransferase / amino-acid N-acetyltransferase: argJ (QQ992_23290); amino-acid N-acetyltransferase: argA (QQ992_26925).
2) N-Acetyl-L-glutamate => N-Acetyl-L-glutamate 5-phosphate. ATP + N-Acetyl-L-glutamate <=> ADP + N-Acetyl-L-glutamate 5-phosphate (R02649, EC 2.7.2.8). Catalysed by acetylglutamate kinase: argB (QQ992_27470).
3) N-Acetyl-L-glutamate 5-phosphate => N-Acetyl-L-glutamate 5-semialdehyde. N-Acetyl-L-glutamate 5-semialdehyde + Orthophosphate + NADP+ <=> N-Acetyl-L-glutamate 5-phosphate + NADPH + H+ (R03443, EC 1.2.1.38). Catalysed by N-acetyl-gamma-glutamyl-phosphate reductase: argC (QQ992_02435), argC (QQ992_10995).
4) N-Acetyl-L-glutamate 5-semialdehyde => N-Acetylornithine. N-Acetylornithine + 2-Oxoglutarate <=> N-Acetyl-L-glutamate 5-semialdehyde + L-Glutamate (R02283, EC 2.6.1.11). Catalysed by acetylornithine/N-succinyldiaminopimelate aminotransferase: QQ992_01840.
5) N-Acetylornithine => L-Ornithine. N-Acetylornithine + H2O <=> Acetate + L-Ornithine (R00669, EC 3.5.1.16). Catalysed by acetylornithine deacetylase: argE (QQ992_11395), argE (QQ992_26930). Alternatively: N-Acetylornithine + L-Glutamate <=> L-Ornithine + N-Acetyl-L-glutamate (R02282, EC 2.3.1.35). Catalysed by glutamate N-acetyltransferase / amino-acid N-acetyltransferase: argJ.

## Leucine biosynthesis, 2-oxoisovalerate => 2-oxoisocaproate (module M00432, complete in this genome)
1) 3-Methyl-2-oxobutanoic acid + Acetyl-CoA => alpha-Isopropylmalate. alpha-Isopropylmalate + CoA <=> Acetyl-CoA + 3-Methyl-2-oxobutanoic acid + H2O (R01213, EC 2.3.3.13). Catalysed by 2-isopropylmalate synthase: leuA (QQ992_05405).
2) alpha-Isopropylmalate => (2R,3S)-3-Isopropylmalate. alpha-Isopropylmalate <=> 2-Isopropylmaleate + H2O (R03968, EC 4.2.1.33). Catalysed by 3-isopropylmalate/(R)-2-methylmalate dehydratase large subunit: leuC (QQ992_07890); 3-isopropylmalate/(R)-2-methylmalate dehydratase small subunit: leuD (QQ992_07895). Then: (2R,3S)-3-Isopropylmalate <=> 2-Isopropylmaleate + H2O (R04001, EC 4.2.1.33). Catalysed by 3-isopropylmalate/(R)-2-methylmalate dehydratase large subunit: leuC; 3-isopropylmalate/(R)-2-methylmalate dehydratase small subunit: leuD.
3) (2R,3S)-3-Isopropylmalate => 4-Methyl-2-oxopentanoate. (2R,3S)-3-Isopropylmalate + NAD+ <=> (2S)-2-Isopropyl-3-oxosuccinate + NADH + H+ (R04426, EC 1.1.1.85). Catalysed by 3-isopropylmalate dehydrogenase: leuB (QQ992_07905). Then: 4-Methyl-2-oxopentanoate + CO2 <=> (2S)-2-Isopropyl-3-oxosuccinate (R01652). Non-enzymatic.

## Ectoine biosynthesis, aspartate => ectoine (module M00033, partly present)
1) L-Aspartate => 4-Phospho-L-aspartate. ATP + L-Aspartate <=> ADP + 4-Phospho-L-aspartate (R00480, EC 2.7.2.4). Catalysed by aspartate kinase: QQ992_20540.
2) 4-Phospho-L-aspartate => L-Aspartate 4-semialdehyde. L-Aspartate 4-semialdehyde + Orthophosphate + NADP+ <=> 4-Phospho-L-aspartate + NADPH + H+ (R02291, EC 1.2.1.11). Catalysed by aspartate-semialdehyde dehydrogenase: asd (QQ992_07910).
3) L-Aspartate 4-semialdehyde => L-2,4-Diaminobutanoate. L-Glutamate + L-Aspartate 4-semialdehyde <=> 2-Oxoglutarate + L-2,4-Diaminobutanoate (R06977, EC 2.6.1.76). Catalysed by diaminobutyrate-2-oxoglutarate transaminase: QQ992_19500.
4) L-2,4-Diaminobutanoate => N(gamma)-Acetyldiaminobutyrate. Reaction R06978. No gene is listed for this step.
5) N(gamma)-Acetyldiaminobutyrate => Ectoine. Reaction R06979. No gene is listed for this step.

## Isoleucine biosynthesis, pyruvate => 2-oxobutanoate (module M00535, partly present)
1) Pyruvate => (R)-2-Methylmalate. Reaction R07399. No gene is listed for this step.
2) (R)-2-Methylmalate => 2-Methylmaleate. (R)-2-Methylmalate <=> 2-Methylmaleate + H2O (R03896, EC 4.2.1.35). Catalysed by 3-isopropylmalate/(R)-2-methylmalate dehydratase large subunit: leuC; 3-isopropylmalate/(R)-2-methylmalate dehydratase small subunit: leuD.
3) 2-Methylmaleate => D-erythro-3-Methylmalate. 2-Methylmaleate + H2O <=> D-erythro-3-Methylmalate (R03898, EC 4.2.1.35). Catalysed by 3-isopropylmalate/(R)-2-methylmalate dehydratase large subunit: leuC; 3-isopropylmalate/(R)-2-methylmalate dehydratase small subunit: leuD.
4) D-erythro-3-Methylmalate => 2-Oxobutanoate. 2-Oxobutanoate + CO2 + NADH + H+ <=> D-erythro-3-Methylmalate + NAD+ (R00994, EC 1.1.1.85). Catalysed by 3-isopropylmalate dehydrogenase: leuB.

## Further reactions
* 2-Oxoglutarate <=> L-Glutamate. L-Alanine + 2-Oxoglutarate <=> Pyruvate + L-Glutamate (R00258, EC 2.6.1.2). Catalysed by alanine-synthesizing transaminase: QQ992_07490.
* Links 2-Oxoglutarate + L-Phenylalanine and L-Glutamate + Phenylpyruvate. L-Phenylalanine + 2-Oxoglutarate <=> Phenylpyruvate + L-Glutamate (R00694, EC 2.6.1.1). Catalysed by aspartate aminotransferase: QQ992_12890, QQ992_14555, QQ992_15870.
* Links 2-Oxoglutarate + L-Tyrosine and L-Glutamate + 3-(4-Hydroxyphenyl)pyruvate. L-Tyrosine + 2-Oxoglutarate <=> 3-(4-Hydroxyphenyl)pyruvate + L-Glutamate (R00734, EC 2.6.1.1). Catalysed by aspartate aminotransferase: QQ992_12890, QQ992_14555, QQ992_15870.
* 2-Oxoglutarate => Succinyl-CoA. 2-Oxoglutarate + CoA + NAD+ <=> Succinyl-CoA + CO2 + NADH + H+ (R08549, EC 1.2.1.105). Catalysed by 2-oxoglutarate dehydrogenase E1 component: QQ992_19315; dihydrolipoyl dehydrogenase: lpdA (QQ992_19305), lpdA (QQ992_20345), lpdA (QQ992_27845); 2-oxoglutarate dehydrogenase E2 component (dihydrolipoamide succinyltransferase): odhB (QQ992_19310).
* 2-Oxoadipate => Glutaryl-CoA. 2-Oxoadipate + CoA + NAD+ <=> Glutaryl-CoA + CO2 + NADH + H+ (R01933, EC 1.2.1.-). Catalysed by dihydrolipoyl dehydrogenase: lpdA; 2-oxoglutarate dehydrogenase E2 component (dihydrolipoamide succinyltransferase): odhB.
* Pyruvate => Acetyl-CoA. Pyruvate + CoA + NAD+ <=> Acetyl-CoA + CO2 + NADH + H+ (R00209, EC 1.2.1.104). Catalysed by pyruvate dehydrogenase E1 component: aceE (QQ992_01670); dihydrolipoyl dehydrogenase: lpdA; pyruvate dehydrogenase E2 component (dihydrolipoyllysine-residue acetyltransferase): aceF (QQ992_01665), QQ992_03105.
* 3-Methyl-2-oxobutanoic acid => 2-Methylpropanoyl-CoA. 3-Methyl-2-oxobutanoic acid + CoA + NAD+ <=> 2-Methylpropanoyl-CoA + CO2 + NADH + H+ (R01210, EC 1.2.1.25). Catalysed by 2-oxoisovalerate dehydrogenase E1 component subunit alpha: QQ992_20330; 2-oxoisovalerate dehydrogenase E1 component subunit beta: QQ992_20335; dihydrolipoyl dehydrogenase: lpdA; 2-oxoisovalerate dehydrogenase E2 component (dihydrolipoyl transacylase): QQ992_20340.
* 2-Oxobutanoate <=> (S)-2-Aminobutanoate. (S)-2-Aminobutanoate + 2-Oxoglutarate <=> 2-Oxobutanoate + L-Glutamate (R10991, EC 2.6.1.42). Catalysed by branched-chain amino acid aminotransferase: QQ992_11720.
* (S)-3-Methyl-2-oxopentanoic acid => (S)-2-Methylbutanoyl-CoA. (S)-3-Methyl-2-oxopentanoic acid + CoA + NAD+ <=> (S)-2-Methylbutanoyl-CoA + CO2 + NADH + H+ (R03171, EC 1.2.1.25). Catalysed by 2-oxoisovalerate dehydrogenase E1 component subunit alpha: QQ992_20330; 2-oxoisovalerate dehydrogenase E1 component subunit beta: QQ992_20335; dihydrolipoyl dehydrogenase: lpdA; 2-oxoisovalerate dehydrogenase E2 component (dihydrolipoyl transacylase): QQ992_20340.
* Oxaloacetate <=> L-Aspartate. L-Aspartate + 2-Oxoglutarate <=> Oxaloacetate + L-Glutamate (R00355, EC 2.6.1.1). Catalysed by aspartate aminotransferase: QQ992_12890, QQ992_14555, QQ992_15870.
* alpha-Isopropylmalate => (2R,3S)-3-Isopropylmalate. (2R,3S)-3-Isopropylmalate <=> alpha-Isopropylmalate (R10170, EC 4.2.1.33). Catalysed by 3-isopropylmalate/(R)-2-methylmalate dehydratase large subunit: leuC; 3-isopropylmalate/(R)-2-methylmalate dehydratase small subunit: leuD.
* (2R,3S)-3-Isopropylmalate => 4-Methyl-2-oxopentanoate. (2R,3S)-3-Isopropylmalate + NAD+ <=> 4-Methyl-2-oxopentanoate + CO2 + NADH + H+ (R10052, EC 1.1.1.85). Catalysed by 3-isopropylmalate dehydrogenase: leuB.
* 4-Methyl-2-oxopentanoate <=> L-Leucine. L-Leucine + 2-Oxoglutarate <=> 4-Methyl-2-oxopentanoate + L-Glutamate (R01090, EC 2.6.1.42). Catalysed by branched-chain amino acid aminotransferase: QQ992_11720.
* 4-Methyl-2-oxopentanoate => 3-Methylbutanoyl-CoA. 4-Methyl-2-oxopentanoate + CoA + NAD+ <=> 3-Methylbutanoyl-CoA + CO2 + NADH + H+ (R01651, EC 1.2.1.25). Catalysed by 2-oxoisovalerate dehydrogenase E1 component subunit alpha: QQ992_20330; 2-oxoisovalerate dehydrogenase E1 component subunit beta: QQ992_20335; dihydrolipoyl dehydrogenase: lpdA; 2-oxoisovalerate dehydrogenase E2 component (dihydrolipoyl transacylase): QQ992_20340.
* 2-(2'-Methylthio)ethylmalic acid <=> 3-(2'-Methylthio)ethylmalic acid (R08620, EC 4.2.1.170). Catalysed by 3-isopropylmalate/(R)-2-methylmalate dehydratase large subunit: leuC.
* Links 2-Oxo-5-methylthiopentanoic acid and Homomethionine. 2-Oxo-5-methylthiopentanoic acid + L-Amino acid <=> Homomethionine + 2-Oxo acid (R08622, EC 2.6.1.-). Catalysed by branched-chain amino acid aminotransferase: QQ992_11720.
* 2-(3'-Methylthio)propylmalic acid <=> 3-(3'-Methylthio)propylmalic acid (R08624, EC 4.2.1.170). Catalysed by 3-isopropylmalate/(R)-2-methylmalate dehydratase large subunit: leuC.
* Links 2-Oxo-6-methylthiohexanoic acid and Dihomomethionine. 2-Oxo-6-methylthiohexanoic acid + L-Amino acid <=> Dihomomethionine + 2-Oxo acid (R08626, EC 2.6.1.-). Catalysed by branched-chain amino acid aminotransferase: QQ992_11720.
* 2-(4'-Methylthio)butylmalic acid <=> 3-(4'-Methylthio)butylmalic acid (R08628, EC 4.2.1.170). Catalysed by 3-isopropylmalate/(R)-2-methylmalate dehydratase large subunit: leuC.
* 2-(5'-Methylthio)pentylmalic acid <=> 3-(5'-Methylthio)pentylmalic acid (R08634, EC 4.2.1.170). Catalysed by 3-isopropylmalate/(R)-2-methylmalate dehydratase large subunit: leuC.
* 2-(6'-Methylthio)hexylmalic acid <=> 3-(6'-Methylthio)hexylmalic acid (R08641, EC 4.2.1.170). Catalysed by 3-isopropylmalate/(R)-2-methylmalate dehydratase large subunit: leuC.
* 2-(7'-Methylthio)heptylmalic acid <=> 3-(7'-Methylthio)heptylmalic acid (R08645, EC 4.2.1.170). Catalysed by 3-isopropylmalate/(R)-2-methylmalate dehydratase large subunit: leuC.

## Modules complete in this genome
* Valine/isoleucine biosynthesis, pyruvate => valine / 2-oxobutanoate => isoleucine (M00019)
* Ornithine biosynthesis, glutamate => ornithine (M00028)
* Citrate cycle, first carbon oxidation, oxaloacetate => 2-oxoglutarate (M00010)
* Citrate cycle, second carbon oxidation, 2-oxoglutarate => oxaloacetate (M00011)
* Leucine biosynthesis, 2-oxoisovalerate => 2-oxoisocaproate (M00432)
* Pyruvate oxidation, pyruvate => acetyl-CoA (M00307)
